Nicotinate and nicotinamide metabolism - Wolbachia endosymbiont of Carposina sasakii
KEGG pathway wec00760
Organism: Wolbachia endosymbiont of Carposina sasakii (Prokaryotes > Bacteria > Alphaproteobacteria > Wolbachia)
Derived from the reference map by orthology, which does not show that the pathway is active here.
Class: Metabolism > Metabolism of cofactors and vitamins

[Reactions]
  Nicotinate D-ribonucleotide => Nicotinate D-ribonucleoside. Nicotinate D-ribonucleotide + H2O <=> Nicotinate D-ribonucleoside + Orthophosphate (R03346, EC 3.1.3.5). Catalysed by 5'/3'-nucleotidase: surE (wCauA_06940).
  NAD+ => NADP+. ATP + NAD+ <=> ADP + NADP+ (R00104, EC 2.7.1.23). Catalysed by NAD+ kinase: wCauA_06595.
  Nicotinamide D-ribonucleotide => Nicotinamide-beta-riboside. Nicotinamide D-ribonucleotide + H2O <=> Nicotinamide-beta-riboside + Orthophosphate (R02323, EC 3.1.3.5). Catalysed by 5'/3'-nucleotidase: surE.
